One subsystem of KBase model GCF_001187845.1, a genome-scale metabolic model of Octadecabacter temperatus: 9 reactions and 6 genes.
The model file names no subsystems; reactions are grouped by the subsystem or pathway that their identifiers have in BiGG, VMH, KEGG or MetaCyc, so a group may be only a fragment of its pathway.

1. rxn03012, EC 3.5.99.-
   L-2-Amino-6-oxopimelate => H2O + H+ + tetrahydrodipicolinate  (cytosol)
   KEGG R04336

2. N6-(L-1,3-Dicarboxypropyl)-L-lysine:NAD+ oxidoreductase (L-lysine-forming), EC 1.5.1.7
   H2O + NAD + Saccharopine <=> NADH + 2-Oxoglutarate + L-Lysine + H+  (cytosol)
   Genes: OSB_RS14720
   KEGG R00715

3. Succinyl-CoA:2,3,4,5-tetrahydropyridine-2,6-dicarboxylate N-succinyltransferase, EC 2.3.1.117
   CoA + N-Succinyl-L-2-amino-6-oxopimelate => H2O + Succinyl-CoA + tetrahydrodipicolinate  (cytosol)
   Genes: OSB_RS00335
   KEGG R04365

4. N-Succinyl-LL-2,6-diaminoheptanedioate amidohydrolase, EC 3.5.1.18
   H2O + N-Succinyl-L-2,6-diaminopimelate <=> Succinate + LL-2,6-Diaminopimelate  (cytosol)
   Genes: OSB_RS00360
   KEGG R02734

5. LL-2,6-Diaminoheptanedioate 2-epimerase, EC 5.1.1.7
   LL-2,6-Diaminopimelate <=> meso-2,6-Diaminopimelate  (cytosol)
   Genes: OSB_RS15210
   KEGG R02735

6. UDP-N-acetylmuramoyl-L-alanyl-D-glutamate:(L)-meso-2,6-diaminoheptanedioate gamma-ligase (ADP-forming), EC 6.3.2.13
   ATP + meso-2,6-Diaminopimelate + UDP-N-acetylmuramoyl-L-alanyl-D-glutamate => ADP + Phosphate + H+ + UDP-N-acetylmuramoyl-L-alanyl-D-gamma-glutamyl-meso-2-6-diaminopimelate  (cytosol)
   Genes: OSB_RS05390
   KEGG R02788

7. UDP-N-acetylmuramoyl-L-alanyl-D-glutamyl-meso-2,6-diaminoheptanedioate:D-alanyl-D-alanine ligase(ADP-forming), EC 6.3.2.10, 6.3.2.15
   ATP + Ala-Ala + UDP-N-acetylmuramoyl-L-alanyl-D-gamma-glutamyl-meso-2-6-diaminopimelate => ADP + Phosphate + H+ + UDP-N-acetylmuramoyl-L-alanyl-D-glutamyl-6-carboxy-L-lysyl-D-alanyl- D-alanine  (cytosol)
   KEGG R04617

8. meso-2,6-diaminoheptanedioate carboxy-lyase (L-lysine-forming), EC 4.1.1.20
   H+ + meso-2,6-Diaminopimelate => CO2 + L-Lysine  (cytosol)
   Genes: OSB_RS14220
   KEGG R00451

9. 2,3,4,5-Tetrahydrodipicolinate:NADP+ oxidoreductase, EC 1.3.1.26
   NADPH + H+ + Dihydrodipicolinate => NADP + tetrahydrodipicolinate  (cytosol)
   KEGG R04199

Genes: OSB_RS15210, OSB_RS05390, OSB_RS14220, OSB_RS14720, OSB_RS00335, OSB_RS00360

Subsystem: Lysine biosynthesis